KBase model GCF_000013005.1: One carbon pool by folate
Organism: Erythrobacter litoralis HTCC2594
7 reactions and 5 genes.
The model file names no subsystems; reactions are grouped by the subsystem or pathway that their identifiers have in BiGG, VMH, KEGG or MetaCyc, so a group may be only a fragment of its pathway.

reaction | equation | compartment | EC | gene rule | PMID
rxn00910_c0: 5-methyltetrahydrofolate:NADP+ oxidoreductase | NADP + 5-Methyltetrahydrofolate <-> NADPH + H+ + 5-10-Methylenetetrahydrofolate | cytosol | 1.5.1.20 | EL2594_RS09965 | -
rxn00907_c0: 5,10-methylenetetrahydrofolate:NADP+ oxidoreductase | NADP + 5-10-Methylenetetrahydrofolate <-> NADPH + 5-10-Methenyltetrahydrofolate | cytosol | 1.5.1.5 | EL2594_RS11355 | -
rxn01211_c0: 5,10-Methenyltetrahydrofolate 5-hydrolase(decyclizing) | H2O + 5-10-Methenyltetrahydrofolate <-> H+ + 10-Formyltetrahydrofolate | cytosol | 3.5.4.9 | EL2594_RS11355 | -
rxn04954_c0: 5-methyltetrahydrofolate:NAD+ oxidoreductase | NAD + 5-Methyltetrahydrofolate <-> NADH + H+ + 5-10-Methylenetetrahydrofolate | cytosol | 1.5.1.20 | EL2594_RS09965 | -
rxn01653_c0: 5-Formyltetrahydrofolate cyclo-ligase (ADP-forming) | ATP + 5-Formyltetrahydrofolate -> ADP + Phosphate + 5-10-Methenyltetrahydrofolate | cytosol | 6.3.3.2 | EL2594_RS05135 | -
rxn00686_c0: 5,6,7,8-Tetrahydrofolate:NADP+ oxidoreductase | NADP + Tetrahydrofolate <-> NADPH + H+ + Dihydrofolate | cytosol | 1.5.1.3 | EL2594_RS07745 or EL2594_RS13350 | -
rxn01602_c0: Dihydrofolate:NADP+ oxidoreductase | NADP + Dihydrofolate <-> NADPH + H+ + Folate | cytosol | 1.5.1.3 | EL2594_RS07745 or EL2594_RS13350 | -